AGORA2 Escherichia coli 8 0569: Reactions with no subsystem
Organism: Escherichia coli 8 0569
38 reactions and 19 genes.

reaction | equation | compartment | EC | gene rule | PMID
ATP synthase (four protons for one ATP), periplasmatic | ADP [cytosol] + 4 H+ [periplasm] + phosphate [cytosol] → ATP [cytosol] + H2O [cytosol] + 3 H+ [cytosol] | several | - | - | -
cytochrome oxidase bd (ubiquinol-8: 2 protons), periplasmatic | 2 H+ [cytosol] + 0.5 O2 [cytosol] + Ubiquinol-8 [cytosol] → H2O [cytosol] + 2 H+ [periplasm] + Ubiquinone-8 [cytosol] | several | - | - | -
formate dehydrogenase (quinone-8: 2 protons), periplasmatic | Formate [cytosol] + 3 H+ [cytosol] + Ubiquinone-8 [cytosol] → CO2 [cytosol] + 2 H+ [periplasm] + Ubiquinol-8 [cytosol] | several | - | - | -
FMNH2-dependent monooxygenase | Reduced FMN + Isethionic acid + O2 → FMN + glycolaldehyde + H2O + H+ + Sulfite | cytosol | 1.14.14.5 | WP_000056006.1 or BC17_RS17320 | -
FMNH2-dependent monooxygenase (methanesulfonate) | Reduced FMN + methanesulfonate + O2 → formaldehyde + FMN + H2O + H+ + Sulfite | cytosol | 1.14.14.34, 1.14.14.5, 1.14.14. | BC17_RS17320 or WP_000056006.1 | -
FMNH2-dependent monooxygenase (ethanesulfonate) | ethanesulfonate + Reduced FMN + O2 → Acetaldehyde + FMN + H2O + H+ + Sulfite | cytosol | - | WP_000056006.1 or BC17_RS17320 | -
FMNH2-dependent monooxygenase (butanesulfonate) | butanesulfonate + Reduced FMN + O2 → Butanal + FMN + H2O + H+ + Sulfite | cytosol | 1.14.14.5 | WP_000056006.1 or BC17_RS17320 | -
FMN-dependent monooxygenase (hexanesulfonate) | Reduced FMN + hexanesulfonate + O2 → FMN + H2O + H+ + hexanal + Sulfite | cytosol | - | WP_000056006.1 or BC17_RS17320 | -
FMNH2-dependent monooxygenase (sulfoacetate) | Reduced FMN + O2 + sulfoacetate → FMN + glyoxylate + H2O + H+ + Sulfite | cytosol | - | BC17_RS17320 or WP_000056006.1 | -
Fe2 NAD oxidoreductase | 2 Fe2+ + H+ + NAD+ ⇌ 2 Fe3+ + NADH | cytosol | - | BC17_RS17935 | -
bio1 | 0.0030965 10-Formyltetrahydrofolate + 0.0030965 2-Demethylmenaquinone 8 + 0.0030965 5-Methyltetrahydrofolate + 0.0030965 acyl carrier protein + 0.025011 Peptidoglycan polymer (n subunits) + 0.0030965 Adenosylcobalamin + 0.42793 L-alanine + 0.0030965 S-Adenosyl-L-methionine + 0.2467 L-arginine + 0.20083 L-asparagine + 0.20083 L-aspartate + 40.1102 ATP + 0.0030965 calcium(2+) + 0.0030965 Chloride + 0.010648 cardiolipin (tetraoctadecanoyl, n-C18:0) + 0.010648 cardiolipin (14-methyl-hexadecanoyl, anteiso-C17) + 0.010648 cardiolipin (15-methyl-hexadecanoyl, iso-C17) + 0.0030965 CoA + 0.0030965 Co2+ + 0.025011 core oligosaccharide lipid A + 0.084104 CTP + 0.0030965 Cu2+ + 0.076147 L-cysteine + 0.015764 dATP + 0.016277 dCTP + 0.016277 dGTP + DNA replication + 0.02504 dTDP-L-rhamnose + 0.015764 dTTP + 0.0030965 FAD + 0.0030965 Fe2+ + 0.0030965 Fe3+ + 0.21909 L-glutamine + 0.21909 L-glutamate + 0.50987 Glycine + 0.0030965 Reduced glutathione + 0.13541 GTP + 35.5403 H2O + 0.079264 L-histidine + 0.2418 L-isoleucine + 0.0030965 potassium + 0.02504 KDO(2)-lipid IV(A) with laurate + 0.37539 L-leucine + 0.28544 L-lysine + 0.1278 L-methionine + 0.0030965 magnesium + 0.0030965 Mn2+ + 0.0030965 Menaquinone 8 + 0.0030965 NAD+ + 0.0030965 NADP+ + 0.010648 phosphatidylethanolamine (dioctadecanoyl, n-C18:0) + 0.010648 Phosphatidylethanolamine (14-methyl-hexadecanoyl, anteiso-C17) + 0.010648 Phosphatidylethanolamine (15-methyl-hexadecanoyl, iso-C17) + 0.010648 Phosphatidylglycerol (dioctadecanoyl, n-C18:0) + 0.010648 Phosphatidylglycerol (14-methyl-hexadecanoyl, anteiso-C17) + 0.010648 Phosphatidylglycerol (15-methyl-hexadecanoyl, iso-C17) + 0.15452 L-phenylalanine + 0.0030965 Protoheme + 0.18435 L-proline + Protein biosynthesis + 0.0030965 Putrescine + 0.0030965 Pyridoxal 5-phosphate + 0.0030965 Ubiquinone-8 + 0.0030965 Riboflavin + RNA transcription + 0.17946 L-serine + 0.0030965 Siroheme + 0.0030965 sulfate + 0.0030965 Spermidine + 0.0030965 5,6,7,8-Tetrahydrofolate + 0.0030965 Thiamine diphosphate + 0.21107 L-threonine + 0.047202 L-tryptophan + 0.12068 L-tyrosine + 0.025011 Undecaprenyl diphosphate + 0.090832 UTP + 0.35223 L-valine + 0.0030965 Zinc → 0.025011 Peptidoglycan polymer (n-1 subunits) + 40 ADP + 0.0030965 apoprotein + Produced biomass + 0.0030965 Cobinamide + 0.0030965 5,6-Dimethylbenzimidazole + 40 H+ + 39.9969 phosphate + 0.4846 Diphosphate | cytosol | - | - | -
flavin reductase (NAD) | H+ + NADH + Riboflavin → NAD+ + Reduced riboflavin | cytosol | 1.5.1.36, 1.5.1.41 | BC17_RS18935 | -
frdo | Reduced ferredoxin + NADP+ → Oxidized ferredoxin + H+ + NADPH | cytosol | 1.18.1.2 | BC17_RS02535 or WP_001287026.1 or WP_000796332.1 | -
hydrogen:ferredoxin oxidoreductase | Reduced ferredoxin → Oxidized ferredoxin + Hydrogen | cytosol | 1.12.7.2 | - | -
hydrogenase (ubiquinone-8: 2 protons), periplasmatic | Hydrogen [cytosol] + 2 H+ [cytosol] + Ubiquinone-8 [cytosol] → 2 H+ [periplasm] + Ubiquinol-8 [cytosol] | several | - | - | -
Hydrogenase (menaquinone8: 2 protons), periplasmatic | Hydrogen [cytosol] + 2 H+ [cytosol] + Menaquinone 8 [cytosol] → 2 H+ [periplasm] + Menaquinol 8 [cytosol] | several | - | - | -
Cytochrome oxidase, proton pump (Menaquinol), periplasmatic | 4 H+ [cytosol] + Menaquinol 8 [cytosol] + 0.5 O2 [cytosol] → H2O [cytosol] + 4 H+ [periplasm] + Menaquinone 8 [cytosol] | several | - | - | -
NADH dehydrogenase (menaquinone-8 & 0 protons) | H+ + Menaquinone 8 + NADH → Menaquinol 8 + NAD+ | cytosol | 1.6.5.3 | BC17_RS16520 or WP_000211045.1 | -
cytochrome oxidase bd (menaquinol-8: 2 protons), periplasmatic | 2 H+ [cytosol] + Menaquinol 8 [cytosol] + 0.5 O2 [cytosol] → H2O [cytosol] + 2 H+ [periplasm] + Menaquinone 8 [cytosol] | several | - | - | -
Dimethyl sulfoxide reductase (Menaquinol 8) | Dimethyl sulfoxide + Menaquinol 8 → Dimethyl sulfide + H2O + Menaquinone 8 | cytosol | 1.8.5.3 | (BC17_RS00075 or BC17_RS17520) and (BC17_RS00065 or BC17_RS17530) and (BC17_RS00070 or BC17_RS17525) | -
Dimethyl sulfoxide reductase (Menaquinol), periplasmatic | Dimethyl sulfoxide [periplasm] + Menaquinol 8 [cytosol] → Dimethyl sulfide [periplasm] + H2O [periplasm] + Menaquinone 8 [cytosol] | several | - | - | -
Ammonia-forming cytochrome c nitrite reductase, periplasmic (Menaquinol), periplasmatic | 2 H+ [periplasm] + 3 Menaquinol 8 [cytosol] + Nitrite [periplasm] → 2 H2O [periplasm] + 3 Menaquinone 8 [cytosol] + Ammonium [periplasm] | several | - | - | -
Nitrate reductase (Menaquinol-8), periplasmatic | 2 H+ [cytosol] + Menaquinol 8 [cytosol] + Nitrate [cytosol] → H2O [cytosol] + 2 H+ [periplasm] + Menaquinone 8 [cytosol] + Nitrite [cytosol] | several | - | - | -
Cytochrome c nitrite reductase | 6 Ferricytochrome c + 2 H2O + Ammonium ⇌ 6 Ferrocytochrome C + 8 H+ + Nitrite | cytosol | 1.7.2.2 | BC17_RS01855 | -
Respiratory nitrate reductase, periplasmic (Menaquinol), periplasmatic | Menaquinol 8 [cytosol] + Nitrate [periplasm] → H2O [periplasm] + Menaquinone 8 [cytosol] + Nitrite [periplasm] | several | - | - | -
Ammonia-forming cytochrome c nitrite reductase, periplasmic (Ubiquinol), periplasmatic | 2 H+ [periplasm] + Nitrite [periplasm] + 3 Ubiquinol-8 [cytosol] → 2 H2O [periplasm] + Ammonium [periplasm] + 3 Ubiquinone-8 [cytosol] | several | - | - | -
Trimethylamine N-oxide reductase (menaquinol 8) | H+ + Menaquinol 8 + Trimethylamine N-oxide → H2O + Menaquinone 8 + trimethylamine | cytosol | 1.6.6.9 | (BC17_RS17525 or BC17_RS00070) and (BC17_RS17530 or BC17_RS00065) and (BC17_RS00075 or BC17_RS17520) | -
Trimethylamine N-oxide reductase menaquinol 8 (extracellular) irreversible, periplasmatic | H+ [periplasm] + Menaquinol 8 [cytosol] + Trimethylamine N-oxide [periplasm] → H2O [periplasm] + Menaquinone 8 [cytosol] + trimethylamine [periplasm] | several | - | - | -
Trimethylamine N-oxide reductase demethylmenaquinol 8 (extracellular), periplasmatic | 2-Demethylmenaquinol 8 [cytosol] + H+ [periplasm] + Trimethylamine N-oxide [periplasm] ⇌ 2-Demethylmenaquinone 8 [cytosol] + H2O [periplasm] + trimethylamine [periplasm] | several | - | - | -
Hydrogenase (Demethylmenaquinone-8: 2 protons) | 2-Demethylmenaquinone 8 + Hydrogen → 2-Demethylmenaquinol 8 | cytosol | 1.12.99.6 | (BC17_RS17140 or BC17_RS06960) and BC17_RS06975 | -
Dimethyl sulfoxide reductase (Demethylmenaquinol 8) | 2-Demethylmenaquinol 8 + Dimethyl sulfoxide → 2-Demethylmenaquinone 8 + Dimethyl sulfide + H2O | cytosol | 1.8.5.3 | (BC17_RS00075 or BC17_RS17520) and (BC17_RS17530 or BC17_RS00065) and (BC17_RS00070 or BC17_RS17525) | -
NADH dehydrogenase (demethylmenaquinone-8 & 0 protons) | 2-Demethylmenaquinone 8 + H+ + NADH → 2-Demethylmenaquinol 8 + NAD+ | cytosol | 1.6.5.3 | WP_000211045.1 or BC17_RS16520 | -
Dimethyl sulfoxide reductase (2-demethylmenaquinone), periplasmatic | 2-Demethylmenaquinol 8 [cytosol] + Dimethyl sulfoxide [periplasm] → 2-Demethylmenaquinone 8 [cytosol] + Dimethyl sulfide [periplasm] + H2O [periplasm] | several | - | - | -
Trimethylamine N-oxide reductase (demethylmenaquinol 8) | 2-Demethylmenaquinol 8 + H+ + Trimethylamine N-oxide → 2-Demethylmenaquinone 8 + H2O + trimethylamine | cytosol | 1.6.6.9 | (BC17_RS00070 or BC17_RS17525) and (BC17_RS17530 or BC17_RS00065) and (BC17_RS00075 or BC17_RS17520) | -
NADH dehydrogenase (ubiquinone-8 ) | H+ + NADH + Ubiquinone-8 → NAD+ + Ubiquinol-8 | cytosol | 1.6.5.3 | WP_000211045.1 or BC17_RS16520 | -
NADH dehydrogenase (ubiquinone-8 & 3.5 protons), periplasmatic | 4.5 H+ [cytosol] + NADH [cytosol] + Ubiquinone-8 [cytosol] → 3.5 H+ [periplasm] + NAD+ [cytosol] + Ubiquinol-8 [cytosol] | several | - | - | -
Nitrate reductase (Ubiquinol-8), periplasmatic | 2 H+ [cytosol] + Nitrate [cytosol] + Ubiquinol-8 [cytosol] → H2O [cytosol] + 2 H+ [periplasm] + Nitrite [cytosol] + Ubiquinone-8 [cytosol] | several | - | - | -
Respiratory nitrate reductase, periplasmic (Ubiquinol), periplasmatic | Nitrate [periplasm] + Ubiquinol-8 [cytosol] → H2O [periplasm] + Nitrite [periplasm] + Ubiquinone-8 [cytosol] | several | - | - | -

Genes: BC17_RS00075, BC17_RS17520, BC17_RS00065, BC17_RS17530, BC17_RS00070, BC17_RS17525, WP_000056006.1, BC17_RS17320, BC17_RS17935, BC17_RS18935, BC17_RS02535, WP_001287026.1, WP_000796332.1, BC17_RS17140, BC17_RS06960, BC17_RS06975, BC17_RS16520, WP_000211045.1, BC17_RS01855